One subsystem of AGORA2 Cutibacterium acnes J139, a genome-scale metabolic model of Cutibacterium acnes J139, version 2.01: 3 reactions and 5 genes.

reaction | equation | compartment | EC | gene rule | PMID
CDP-3,6-dideoxy-D-glucose 2-epimerase | CDP-3,6-dideoxy-D-glucose <=> CDP-3,6-dideoxy-D-mannose | cytosol | - | HMPREF9206_RS09325 | -
Glucose-1-Phosphate Thymidylyltransferase | dTTP + D-Glucose 1-phosphate + proton => dTDP-glucose(2-) + Diphosphate | cytosol | 2.7.7.24 | HMPREF9206_RS10340 or WP_002512637.1 | -
ATP:D-ribose-5-phosphate 1-phosphotransferase | ATP + alpha-D-Ribose 5-phosphate <=> ADP + proton + D-Ribose 1,5-bisphosphate | cytosol | - | WP_002533077.1 or HMPREF9206_RS05770 | -

Subsystem: Nucleotide sugar metabolism